Path2Models BMID000000141813: D-Alanine metabolism
Organism: Lysinibacillus sphaericus (strain C3-41)
4 reactions and 12 genes.
The model assigns no subsystems; reactions are grouped by the KEGG pathway of their KEGG reaction, so a group may be only a fragment of its pathway. Arrows are two-way because the pipeline did not curate directions.

reaction | equation | compartment | EC | gene rule | PMID
MNXR614_i: D-alanine:D-alanine ligase (ADP-forming) | H(+) + D-alanyl-D-alanine + ADP + phosphate ⇌ 2 D-alanine zwitterion + ATP | intracellular | 6.3.2.4 | Bsph_4313 or Bsph_4528 or MetaCyc_GJEL_4312_MONOMER or MetaCyc_GJEL_4520_MONOMER | -
MNXR629_i: D-Alanine:2-oxoglutarate aminotransferase | pyruvate + D-glutamate ⇌ D-alanine zwitterion + 2-oxoglutarate | intracellular | 2.6.1.21 | Bsph_4219 or MetaCyc_GJEL_4189_MONOMER | -
MNXR626_i: alanine racemase | D-alanine zwitterion ⇌ L-alanine zwitterion | intracellular | 5.1.1.1 | Bsph_4302 or MetaCyc_GJEL_4301_MONOMER | -
MNXR6700_i: D-Alanine:poly(ribitol phosphate) ligase (AMP-forming) | H(+) + diphosphate(3-) + AMP + O-D-alanyl-poly(ribitol phosphate) ⇌ D-alanine zwitterion + poly(ribitol phosphate) + ATP | intracellular | 6.1.1.13 | Bsph_0472 or Bsph_0474 or MetaCyc_GJEL_502_MONOMER or MetaCyc_GJEL_504_MONOMER | -